One subsystem of AGORA2 Escherichia coli O26 H11 str CVM10021, a genome-scale metabolic model of Escherichia coli O26 H11 str CVM10021, version 2.01: 14 reactions and 13 genes.

1. 3,4-Dihydroxy-2-butanone-4-phosphate synthase, EC 4.1.99.12
   D-ribulose 5-phosphate(2-) -> 3,4-dihydroxy-2-butanone 4-phosphate + Formate + H+  (cytosol)
   Genes: 1165950.3.2778_6.peg

2. riboflavin synthase, EC 2.5.1.9
   4-(1-D-Ribitylamino)-5-aminouracil + 3,4-dihydroxy-2-butanone 4-phosphate -> 6,7-Dimethyl-8-(1-D-ribityl)lumazine + 2 H2O + phosphate  (cytosol)
   Genes: 1165950.3.1061_8.peg

3. riboflavin synthase, EC 2.5.1.9
   2 6,7-Dimethyl-8-(1-D-ribityl)lumazine -> 4-(1-D-Ribitylamino)-5-aminouracil + Riboflavin  (cytosol)
   Genes: 1165950.3.4455_10.peg

4. Riboflavin Kinase, EC 2.7.1.26
   ATP + Riboflavin -> ADP + FMN + H+  (cytosol)
   Genes: 1165950.3.2444_17_19.peg

5. FMN Adenylyltransferase, EC 2.7.7.2
   ATP + FMN + H+ -> FAD + Diphosphate  (cytosol)
   Genes: 1165950.3.2444_17_19.peg

6. FMN reductase, EC 1.5.1.29
   FMN + H+ + NADH -> Reduced FMN + NAD+  (cytosol)
   Genes: BC55_RS12355

7. diaminohydroxyphosphoribosylaminopryrimidine deaminase (25drapp), EC 3.5.4.26
   2,5-Diamino-6-(ribosylamino)-4-(3H)-pyrimidinone 5-phosphate + H2O + H+ -> 5-Amino-6-(5-phosphoribosylamino)uracil + Ammonium  (cytosol)
   Genes: 1165950.3.1062_2_5.peg

8. 5-amino-6-(5-phosphoribosylamino)uracil reductase, EC 1.1.1.193
   5-Amino-6-(5-phosphoribosylamino)uracil + H+ + NADPH -> 5-Amino-6-(5-phosphoribitylamino)uracil + NADP+  (cytosol)
   Genes: 1165950.3.1062_2_5.peg

9. pyrimidine phosphatase, EC 3.1.3.-
   5-Amino-6-(5-phosphoribitylamino)uracil + H2O -> 4-(1-D-Ribitylamino)-5-aminouracil + phosphate  (cytosol)

10. Ferroxidase, EC 1.16.3.1
   4 Fe2+ + 4 H+ + O2 -> 4 Fe3+ + 2 H2O  (cytosol)
   Genes: BC55_RS02365

11. GTP cyclohydrolase II, EC 3.5.4.25
   GTP + 3 H2O -> 2,5-Diamino-6-hydroxy-4-(5-phosphoribosylamino)-pyrimidine + Formate + 2 H+ + Diphosphate  (cytosol)
   Genes: 1165950.3.1881.peg

12. diaminohydroxyphosphoribosylaminopyrimidine deaminase, EC 3.5.4.26
   2,5-Diamino-6-hydroxy-4-(5-phosphoribosylamino)-pyrimidine + H2O + H+ -> 5-Amino-6-(5-phosphoribosylamino)uracil + Ammonium  (cytosol)
   Genes: BC55_RS22170 and BC55_RS22170

13. GTP diphosphokinase, EC 2.7.6.5
   ATP + GTP -> AMP + Guanosine 3-diphosphate 5-triphosphate + H+  (cytosol)
   Genes: BC55_RS14305 or BC55_RS20515

14. 5-Nucleotidase (dTMP), EC 3.1.3.35, 3.1.3.5, 3.1.3.89
   H2O + NMN -> phosphate + N-Ribosylnicotinamide  (cytosol)
   Genes: BC55_RS06905 or BC55_RS26685

Genes: 1165950.3.1062_2_5.peg, 1165950.3.2778_6.peg, BC55_RS22170, BC55_RS02365, 1165950.3.2444_17_19.peg, BC55_RS12355, 1165950.3.1881.peg, BC55_RS14305, BC55_RS20515, BC55_RS06905, BC55_RS26685, 1165950.3.1061_8.peg, 1165950.3.4455_10.peg

Subsystem: Vitamin B2 metabolism